One subsystem of blankName (saracardoso/Metabolic_Models), a genome-scale metabolic model of Homo sapiens: 29 reactions and 29 genes.

1. MAR04351, EC 5.3.1.6
   ribose-5-phosphate <=> ribulose-5-phosphate  (endoplasmic reticulum)
   Genes: RPIA
   Evidence: PMID 14690456, 14988808, 15234337, 2843500

2. MAR04354, EC 5.4.2.2, 5.4.2.7
   ribose-1-phosphate <=> ribose-5-phosphate  (cytosol)
   Genes: PGM1 or PGM2
   Evidence: PMID 14953458, 3023765, 5769188, 8050998

3. MAR04052, EC 2.7.6.1
   ATP + ribose-5-phosphate => AMP + H+ + PRPP  (cytosol)
   Genes: PRPS2 or PRPS1 or PRPS1L1
   Evidence: PMID 11101685, 7572345

4. MAR04350, EC 2.7.1.15
   ADP + H+ + ribose-5-phosphate <=> ATP + ribose  (cytosol)
   Genes: BABAM2 or RBKS
   Evidence: PMID 13295274, 17618002

5. MAR04841, EC 1.2.1.5
   H+ + NADH + ribose <=> NAD+ + ribitol  (cytosol)
   Genes: ALDH3B1 or ALDH3A1 or ALDH3B2 or ALDH1A3
   Evidence: PMID 15234337

6. MAR04352, EC 5.3.1.6
   ribose-5-phosphate <=> ribulose-5-phosphate  (cytosol)
   Genes: RPIA
   Evidence: PMID 14690456, 14988808, 15234337, 2843500

7. Ribulose 5-Phosphate 3-Epimerase, EC 5.1.3.1
   2 ribulose-5-phosphate <=> 2 D-xylulose-5-phosphate  (cytosol)
   Genes: RPE
   Evidence: PMID 4382012, 13575411

8. MAR04404, EC 2.2.1.1
   D-xylulose-5-phosphate + erythrose-4-phosphate => fructose-6-phosphate + GAP  (cytosol)
   Genes: TKTL1 or TKTL2 or TKT
   Evidence: PMID 234468, 2495942, 2843500, 3089282, 5141430, 7115375, 7154948, 9924800 Closed in the default model.

9. MAR04565, EC 2.2.1.2
   GAP + sedoheptulose-7-phosphate <=> erythrose-4-phosphate + fructose-6-phosphate  (cytosol)
   Genes: TALDO1
   Evidence: PMID 8549825

10. MAR04398, EC 4.1.2.4
   2-deoxy-D-ribose-5-phosphate <=> acetaldehyde + GAP  (cytosol)
   Genes: DERA
   Evidence: PMID 4989681, 9226884

11. MAR04477, EC 5.1.3.1
   D-xylulose-5-phosphate => ribulose-5-phosphate  (cytosol)
   Genes: RPE or RPEL1
   Evidence: PMID 15234337, 234468, 2843500 Closed in the default model.

12. MAR04501, EC 2.2.1.1
   D-xylulose-5-phosphate + ribose-5-phosphate => GAP + sedoheptulose-7-phosphate  (cytosol)
   Genes: TKTL1 or TKTL2 or TKT
   Evidence: PMID 13385248, 2495942 Closed in the default model.

13. MAR04567, EC 2.7.1.11
   ADP + H+ + sedoheptulose-1,7-bisphosphate <=> ATP + sedoheptulose-7-phosphate  (cytosol)
   Genes: PFKP or PFKL or PFKM
   Evidence: PMID 4084320, 4272358

14. MAR04568, EC 2.7.1.11
   H+ + sedoheptulose-1,7-bisphosphate + UDP <=> sedoheptulose-7-phosphate + UTP  (cytosol)
   Genes: PFKP or PFKL or PFKM
   Evidence: PMID 11945275

15. MAR04710, EC 5.4.2.7
   2-deoxy-D-ribose-1-phosphate <=> 2-deoxy-D-ribose-5-phosphate  (cytosol)
   Genes: PGM2 or ST20
   Evidence: PMID 3023765

16. MAR08074, EC 2.7.1.15
   ATP + deoxyribose => 2-deoxy-D-ribose-5-phosphate + ADP + H+  (cytosol)
   Genes: BABAM2 or RBKS

17. L-Arabinitol 4-Dehydrogenase, EC 3.1.1.4
   NAD+ + D-Arabitol <=> H+ + L-xylulose + NADH  (cytosol)
   Evidence: PMID 16435225

18. Hydrolysis of Glycylphenylalanine
   H2O + Glycyl-Phenylalanine => glycine + phenylalanine  (cytosol) Closed in the default model.

19. MAR04304, EC 1.1.1.49
   glucose-6-phosphate + NADP+ => glucono-1,5-lactone-6-phosphate + H+ + NADPH  (endoplasmic reticulum)
   Genes: G6PD
   Evidence: PMID 15774558, 16756494, 2753047, 4169027

20. MAR04623, EC 3.1.1.31
   glucono-1,5-lactone-6-phosphate + H2O => 6-phospho-D-gluconate + H+  (endoplasmic reticulum)
   Genes: H6PD or PGLS
   Evidence: PMID 3858849, 3932573, 6852020, 971315

21. MAR04473, EC 1.1.1.44
   6-phospho-D-gluconate + NADP+ => CO2 + NADPH + ribulose-5-phosphate  (endoplasmic reticulum)
   Genes: PGD
   Evidence: PMID 12398160, 1504088, 15558954, 16756494, 2753047, 3943305, 6212636, 7194116, 7225115, 7623792

22. MAR08653, EC 3.1.1.31
   glucono-1,5-lactone-6-phosphate + H+ + NADH <=> glucose-6-phosphate + NAD+  (endoplasmic reticulum)
   Genes: H6PD or PGLS

23. MAR04306, EC 1.1.1.49
   glucono-1,5-lactone-6-phosphate + H+ + NADPH <=> glucose-6-phosphate + NADP+  (cytosol)
   Genes: G6PD
   Evidence: PMID 15774558, 16756494, 2753047, 4169027

24. Glucose 6-Phosphate Dehydrogenase
   3 glucose-6-phosphate + 3 NADP+ => 3 glucono-1,5-lactone-6-phosphate + 3 H+ + 3 NADPH  (cytosol)
   Genes: G6PD
   Evidence: PMID 4382012, 13575411

25. MAR04625, EC 3.1.1.31
   glucono-1,5-lactone-6-phosphate + H2O => 6-phospho-D-gluconate + H+  (cytosol)
   Genes: H6PD or PGLS
   Evidence: PMID 3858849, 3932573, 6852020, 971315

26. MAR04474, EC 1.1.1.44
   6-phospho-D-gluconate + NADP+ => CO2 + NADPH + ribulose-5-phosphate  (cytosol)
   Genes: PGD
   Evidence: PMID 12398160, 1504088, 15558954, 16756494, 2753047, 3943305, 6212636, 7194116, 7225115, 7623792

27. MAR04476, EC 2.3.1.57
   6-phospho-D-gluconate + ADP + H+ <=> ATP + D-gluconic acid  (cytosol)
   Genes: SAT1 or SAT2
   Evidence: PMID 10978316

28. Phosphogluconate Dehydrogenase, EC 1.1.1.44
   3 6-phospho-D-gluconate + 3 NADP+ => 3 CO2 + 3 NADPH + 3 ribulose-5-phosphate  (cytosol)
   Genes: PGD
   Evidence: PMID 4382012, 13575411

29. 6-Phosphogluconolactonase, EC 3.1.1.31
   3 glucono-1,5-lactone-6-phosphate + 3 H2O => 3 6-phospho-D-gluconate + 3 H+  (cytosol)
   Genes: PGLS
   Evidence: PMID 4382012, 13575411

Subsystem: Pentose phosphate pathway